reduced_model_S5 (LewisLabUCSD/iCHO3K): UNASSIGNED
Organism: an organism or community that the file does not name
115 reactions and 532 genes.

reaction | equation | compartment | EC | gene rule | PMID
TSCTS: thiosulfate cyanide transsulfurase | H+ + thiosulfate + hydrogen cyanide <-> sulfurous acid + thiocyanate | mitochondrion | - | Tst | -
CYANSTm: Cyanide sulfurtransferase, mitochondrial | thiosulfate + hydrogen cyanide <-> H+ + sulfite + thiocyanate | mitochondrion | 2.8.1.1 | Tst | -
r0082: oxalosuccinate carboxy-lyase | H+ + oxalatosuccinate(3-) <-> 2-oxoglutarate + co2 | cytosol | 1.1.1.42 | Idh1 or LOC100761102 | -
r0383: Pyruvate dehydrogenase (lipoamide) | pyruvate + H+ + lipoamide c8h15nos2 -> co2 + s-acetyldihydrolipoamide | mitochondrion | 1.2.4.1 | Pdhx and (Pdha1 or LOC100772790) and Pdhb | -
r0555: Pyruvate dehydrogenase (dihydrolipoamide acetyltransferase) | CoA + s-acetyldihydrolipoamide -> acetyl-coa + dihydrolipoamide c8h17nos2 | mitochondrion | 2.3.1.12, 2.3.1.168 | Dlat | -
r0556: Oxoglutarate dehydrogenase (dihydrolipoamide S-succinyltransferase) | succinyl-coa + dihydrolipoamide c8h17nos2 <-> CoA + s-succinyldihydrolipoamide | mitochondrion | 2.3.1.61 | Dlst | -
r0620: 2-oxoglutarate dehydrogenase E1 component | lipoamide c8h15nos2 + 3-carboxy-1-hydroxypropyl-thpp <-> thiamine diphosphate + s-succinyldihydrolipoamide | mitochondrion | 1.2.4.2 | Ogdh or Ogdhl or Dhtkd1 | -
r0163: 2-oxoglutarate dehydrogenase E1 component | H+ + 2-oxoglutarate + thiamine diphosphate -> co2 + 3-carboxy-1-hydroxypropyl-thpp | mitochondrion | 1.2.4.2 | Ogdh or Ogdhl or Dhtkd1 | -
r0425: isocitrate dehydrogenase (NAD) | NAD+ + isocitrate <-> H+ + NADH + oxalatosuccinate(3-) | mitochondrion | - | Idh3a and Idh3b and Idh3g | -
r0083: oxalosuccinate carboxy-lyase (mitochondrial) | H+ + oxalatosuccinate(3-) <-> 2-oxoglutarate + co2 | mitochondrion | 1.1.1.42 | Idh2 or LOC100764431 | -
r0384: 2-oxoglutarate:[dihydrolipoyllysine-residue succinyltransferase]-lipoyllysine 2-oxidoreductase (decarboxylating, acceptor-succinylating) EC:1.2.4.2 | H+ + 2-oxoglutarate + lipoamide c8h15nos2 -> co2 + s-succinyldihydrolipoamide | mitochondrion | 1.2.4.2 | Ogdh | -
r0423: Isocitrate:NADP+ oxidoreductase (decarboxylating) Citrate cycle (TCA cycle) EC:1.1.1.42 | NADP+ + isocitrate <-> H+ + NADPH + oxalatosuccinate(3-) | mitochondrion | 1.1.1.42 | Idh1 or Idh2 | -
r1109: Citrate oxaloacetate-lyase ((pro-3S)-CH2COO- -->acetate) Citrate cycle (TCA cycle) EC:4.1.3.6 | citrate -> oxaloacetate + acetate | mitochondrion | 4.1.3.6 | Clybl | -
r0246: Glyceraldehyde oxidoreductase (NADP), mitochondrial | NADP+ + glycerol -> H+ + NADPH + d-glyceraldehyde | mitochondrion | 1.1.1.2, 1.1.1.21, 1.1.1.372 | Akr1a1 or Akr1b1 | -
r0393: Alcohol dehydrogenase (glycerol), mitochondria | h2o + NAD+ + d-glyceraldehyde -> 2 H+ + NADH + d-glycerate | mitochondrion | 1.2.1.3 | LOC100757658 or Aldh2 or Aldh1b1 or Aldh9a1 or Aldh7a1 | -
r0340: ATP:(R)-glycerate 3-phosphotransferase Glycine, serine and threonine metabolism EC:2.7.1.31 | atp c10h12n5o13p3 + d-glycerate -> H+ + adp c10h12n5o10p2 + 3-phospho-d-glycerate | mitochondrion | 2.7.1.31 | Glyctk | -
ACOD: Aconitate decarboxylase | co2 + itaconate c5h4o4 <-> H+ + cis-aconitate | mitochondrion | - | Acod1 | -
AHDTDTDH: 2-Amino-4-hydroxy-6-(erythro-1,2,3-trihydroxypropyl) dihydropteridine triphosphate 7,8-8,9-dihydrolase | 4 H+ + h2o + 2-amino-4-hydroxy-6-(erythro-1,2,3-trihydroxypropyl)dihydropteridine triphosphate <-> 2,5-diamino-6-(5-triphosphoryl-3,4-trihydroxy-2-oxopentyl)- amino-4-oxopyrimidine | cytosol | - | - | -
GTPDHH: GTP 7,8-8,9-dihydrolase | 4 H+ + 2,5-diaminopyrimidine nucleoside triphosphate <-> 2,5-diamino-6-(5-triphosphoryl-3,4-trihydroxy-2-oxopentyl)- amino-4-oxopyrimidine | cytosol | - | Ca5a or Ca5b or LOC100752607 or Ca6 or Ca9 or Ca4 or Ca14 or LOC100761433 or Ca8 or Ca7 or Ca13 or Ca1 or Ca12 or Ca3 or Ca2 | -
ALCD1: alcohol dehydrogenase (methanol) | NAD+ + methanol <-> H+ + NADH + formaldehyde | cytosol | 1.1.1.244 | LOC100767633 or LOC100756617 or LOC100760081 or LOC100767061 or Adh7 or Adh5 or Adhfe1 or LOC100773005 | -
r1377: S-(hydroxymethyl)glutathione synthase | reduced glutathione + formaldehyde <-> s-(hydroxymethyl)glutathione(1-) | cytosol | - | - | -
r1378: S-(hydroxymethyl)glutathione dehydrogenase | NAD+ + s-(hydroxymethyl)glutathione(1-) <-> H+ + NADH + s-formylglutathione | cytosol | - | Adh5 | -
ATAx: ATPase | h2o + atp c10h12n5o13p3 -> H+ + adp c10h12n5o10p2 + phosphate | peroxisome | - | Atad1 | -
CATp: catalase A, peroxisomal | 2 hydrogen peroxide -> 2 h2o + o2 | peroxisome | 1.11.1.21, 1.11.1.6 | Cat | -
DHPS: Deoxyhypusine Synthase | spermidine + l-lysinium(1+) <-> 2 H+ + 1 3 diaminopropane c3h12n2 + deoxyhypusine | cytosol | - | Dhps | -
DMT: DNA (cytosine-5-)-methyltransferase | s-adenosyl-l-methionine + dna cytosine <-> s-adenosyl-l-homocysteine + dna 5-methylcytosine + H+ | nucleus | 2.1.1.37 | LOC100760192 or LOC100751727 | -
FADRx2: flavin reductase (NADPH) | H+ + NADPH + FAD -> NADP+ + FADH2 | cytosol | 1.5.1.30, 1.5.1.45 | Blvrb or Blvra | -
FCYTOB5OXRr: NADH:ferricytochrome-b5 oxidoreductase | NADH + 2 ferricytochrome b5 -> H+ + NAD+ + 2 ferrocytochrome b5 | endoplasmic reticulum | - | LOC100773531 or LOC100752211 or LOC100765093 | -
FCYTOB5OXRyr: NADPH:ferricytochrome-b5 oxidoreductase | NADPH + 2 ferricytochrome b5 -> H+ + NADP+ + 2 ferrocytochrome b5 | endoplasmic reticulum | - | LOC100760537 | -
HMR_2002: Transferred to 1.3.1.30 And 1.3.1.22 | NADP+ + 5alpha-pregnane-3,20-dione <-> H+ + NADPH + prgstrn c | cytosol | - | Srd5a1 or Srd5a2 or Srd5a3 | -
HMR_7741: Ferredoxin:NADP+ Oxidoreductase | H+ + NADP+ + 2 reduced <-> NADPH + 2 oxidized | mitochondrion | - | Fdxr | -
PCS: Propanoate:CoA Synthase | atp c10h12n5o13p3 + 2 H+ + propionate (n-c3:0) -> diphosphate + propinol adenylate | cytosol | - | Acss2 or Aacs | -
r0220: Propinol adenylate:CoA ligase (AMP-forming) | CoA + propinol adenylate <-> amp c10h12n5o7p + 2 H+ + propanoyl-coa | cytosol | - | Acss2 or Aacs | -
PCSm: Propanoate:CoA Synthase, mitochondrial | 2 H+ + atp c10h12n5o13p3 + propionate (n-c3:0) -> diphosphate + propinol adenylate | mitochondrion | - | Acss2 or Aacs | -
r0221: Propinol adenylate:CoA ligase (AMP-forming) | CoA + propinol adenylate <-> 2 H+ + propanoyl-coa + amp c10h12n5o7p | mitochondrion | - | Acss2 or Aacs | -
r0683: Propanoyl Coenzyme A: (Acceptor) 2, 3-Oxidoreductase | ubiquinone-10 + propanoyl-coa -> ubiquinol-10 + acryloyl-coa(4-) | mitochondrion | - | Acadm | -
PPA2: inorganic triphosphatase | h2o + inorganic triphosphate -> H+ + diphosphate + phosphate | cytosol | 3.6.1.25 | - | -
PPAer: inorganic diphosphatase, endoplasmic reticulum | h2o + diphosphate -> H+ + 2 phosphate | endoplasmic reticulum | 3.6.1.1 | G6pc2 or G6pc3 or G6pc1 | -
PPAn: inorganic diphosphatase, nuclear | h2o + diphosphate -> H+ + 2 phosphate | nucleus | 3.6.1.1 | Lhpp | -
PRDX: Peroxidase (multiple substrates) | hydrogen peroxide + methanol -> 2 h2o + formaldehyde | cytosol | 1.11.1.21, 1.11.1.6, 1.11.1.7 | Prdx6 or Epx | -
R_group_phosphotase_1: R group phosphotase 1 | atp c10h12n5o13p3 + CoA + rtotal c -> amp c10h12n5o7p + diphosphate + rtotalcoa c | cytosol | - | - | -
R_group_phosphotase_3: R group phosphotase 3 | atp c10h12n5o13p3 + CoA + r total 3 position -> amp c10h12n5o7p + diphosphate + rtotal3coa c | cytosol | - | - | -
r0196: Succinyl Coenzyme A:Glycine C-Succinyl-Transferase (Decarboxylating) | glycine + succinyl-coa <-> CoA + 2-amino-3-oxoadipate | mitochondrion | - | Alas1 or Alas2 | -
r0517: Succinyl Coenzyme A:Glycine C-Succinyl-Transferase (Decarboxylating) | H+ + 2-amino-3-oxoadipate <-> co2 + 5-amino-4-oxopentanoate | mitochondrion | - | Alas1 or Alas2 | -
r0317: citrate hydro-lyase Citrate cycle (TCA cycle) / Glyoxylate and dicarboxylate metabolism EC:4.2.1.4 | citrate <-> h2o + cis-aconitate(3-); (1z)-prop-1-ene-1,2,3-tricarboxylat | mitochondrion | - | Aco2 or Aco1 | -
r0426: isocitrate hydro-lyase Citrate cycle (TCA cycle) / Glyoxylate and dicarboxylate metabolism EC:4.2.1.3 | isocitrate <-> h2o + cis-aconitate(3-); (1z)-prop-1-ene-1,2,3-tricarboxylat | mitochondrion | - | Aco2 or Aco1 | -
r0318: Propanoate:CoA ligase (AMP-forming) Propanoate metabolism EC:6.2.1.1 EC:6.2.1.17 | atp c10h12n5o13p3 + 2 H+ + propionate (n-c3:0) -> diphosphate + propinol adenylate | cytosol | - | Acss3 or Acss2 or Acss1 | -
r0319: Propanoate:CoA ligase (AMP-forming) Propanoate metabolism EC:6.2.1.1 EC:6.2.1.17 | 2 H+ + atp c10h12n5o13p3 + propionate (n-c3:0) -> diphosphate + propinol adenylate | mitochondrion | - | Acss3 or Acss2 or Acss1 | -
r0380: Lactose 6-phosphate galactohydrolase | h2o + lactose-6p <-> phosphate + lactose c12h22o11 | extracellular space | - | Glb1 | -
r0392: Alcohol dehydrogenase (glycerol) | h2o + NAD+ + d-glyceraldehyde -> 2 H+ + NADH + d-glycerate | cytosol | - | LOC100757658 or Aldh2 or Aldh1b1 or Aldh9a1 or Aldh7a1 | -
r0408: Phosphofructokinase (s7p) | atp c10h12n5o13p3 + sedoheptulose 7-phosphate -> H+ + adp c10h12n5o10p2 + sedoheptulose 1,7-bisphosphate(4-) | cytosol | - | Pfkp or Pfkl or Pfkm | -
r0407: Sedoheptulose 1,7-bisphosphate:D-glyceraldehyde-3-phosphate-lyase | sedoheptulose 1,7-bisphosphate(4-) <-> dihydroxyacetone phosphate + d-erythrose 4-phosphate | cytosol | - | Aldoa or Aldob or Aldoc | -
r0409: Phosphofructokinase (s7p:UTP) | Uridine 5'-triphosphate + sedoheptulose 7-phosphate -> H+ + udp c9h11n2o12p2 + sedoheptulose 1,7-bisphosphate(4-) | cytosol | - | Pfkp or Pfkl or Pfkm | -
r0424: Isocitrate:NADP+ oxidoreductase (decarboxylating) Citrate cycle (TCA cycle) EC:1.1.1.42 | isocitrate + NADP+ <-> H+ + NADPH + oxalatosuccinate(3-) | peroxisome | 1.1.1.42 | Idh1 or Idh2 | -
r0084: oxalosuccinate carboxy-lyase (peroxisomal) | H+ + oxalatosuccinate(3-) <-> 2-oxoglutarate + co2 | peroxisome | 1.1.1.42 | Idh1 or LOC100761102 | -
r0548: Aldehyde:NADP+ oxidoreductase Phenylalanine metabolism EC:1.2.1.5 | h2o + NADP+ + phenylacetaldehyde <-> 2 H+ + NADPH + phenylacetic acid | mitochondrion | 1.2.1.19, 1.2.1.5 | Aldh1b1 or Aldh2 or Aldh4a1 or Aldh5a1 or Aldh6a1 or LOC100755596 or LOC100757371 or Aldh1a3 | -
r0546: Aldehyde dehydrogenase (phenylacetaldehyde, NAD) | h2o + NAD+ + phenylacetaldehyde <-> 2 H+ + NADH + phenylacetic acid | mitochondrion | 1.2.1.39, 1.2.1.5 | Aldh1a3 or LOC100755596 or LOC100761706 or LOC100768654 or LOC100757658 or LOC100757371 or LOC100768367 or Aldh7a1 or Aldh9a1 or Aldh3b2 or Aldh1a2 or LOC100756470 or Aldh8a1 | -
r0627: Galactosylglycerol galactohydrolase | h2o + galactosylglycerol <-> d-galactose + glycerol | extracellular space | 3.2.1.22 | Gla | -
r1411: D-Galactosyl-N-acetyl-D-galactosaminyl-(N-acetylneuraminyl)-D- galactosyl-D-glucosylceramide galactohydrolase EC:3.2.1.23 | h2o + gm1-pool <-> d-galactose + gm2-pool | extracellular space | - | Glb1 | -
r0648: (5-Glutamyl)-peptide:amino-acid 5-glutamyltransferase | H+ + l-glutamate(1-) + 3-Cyano-L-alanine <-> h2o + gamma-glutamyl-beta-cyanoalanine | extracellular space | 2.3.2.2 | Ggt1 or Ggt5 or Ggt6 or Ggt7 | -
r0649: (5-Glutamyl)-peptide:amino-acid 5-glutamyltransferase | H+ + l-glutamate(1-) + 3-Cyano-L-alanine <-> co2 + h2o + gamma-glutamyl-3-aminopropiononitrile | extracellular space | 2.3.2.2 | Ggt1 or Ggt5 or Ggt6 or Ggt7 | -
r0737: 3-Ketolactose galactohydrolase | h2o + 3-ketolactose <-> d-glucose + 3-keto-beta-d-galactose | extracellular space | 3.2.1.23 | Glb1 | -
r0752: 3,4-Dihydroxymandelaldehyde:NAD+ oxidoreductase Tyrosine metabolism EC:1.2.1.5 | h2o + NAD+ + 3,4-dihydroxymandelaldehyde <-> 2 H+ + NADH + 3,4-dihydroxymandelate | mitochondrion | 1.2.1.5 | Aldh2 or LOC100757371 or Aldh1b1 or LOC100755596 or Aldh1a3 | -
r0753: 3,4-Dihydroxymandelaldehyde:NADP+ oxidoreductase Tyrosine metabolism EC:1.2.1.5 | h2o + NADP+ + 3,4-dihydroxymandelaldehyde <-> 2 H+ + NADPH + 3,4-dihydroxymandelate | mitochondrion | 1.2.1.5 | LOC100755596 or LOC100757371 or Aldh3b2 or Aldh1a3 | -
r0754: 3-Methoxy-4-hydroxyphenylacetaldehyde:NAD+ oxidoreductase | h2o + NAD+ + 3-methoxy-4-hydroxyphenylacetaldehyde <-> 2 H+ + NADH + homovanillate | mitochondrion | 1.2.1.5 | LOC100755596 or LOC100757371 or Aldh3b2 or Aldh1a3 | -
r0755: 3-Methoxy-4-hydroxyphenylacetaldehyde:NADP+ oxidoreductase Tyrosine metabolism EC:1.2.1.5 | h2o + NADP+ + 3-methoxy-4-hydroxyphenylacetaldehyde <-> 2 H+ + NADPH + homovanillate | mitochondrion | - | Aldh2 or LOC100757371 or Aldh1b1 or LOC100755596 or Aldh1a3 | -
r0756: 3-Methoxy-4-hydroxyphenylglycolaldehyde:NAD+ oxidoreductase Tyrosine metabolism EC:1.2.1.5 | h2o + NAD+ + 3-methoxy-4-hydroxyphenylglycolaldehyde <-> 2 H+ + NADH + 3-methoxy-4-hydroxymandelate | mitochondrion | 1.2.1.5 | Aldh2 or LOC100757371 or Aldh1b1 or LOC100755596 or Aldh1a3 | -
r0757: 3-Methoxy-4-hydroxyphenylglycolaldehyde:NADP+ oxidoreductase Tyrosine metabolism EC:1.2.1.5 | h2o + NADP+ + 3-methoxy-4-hydroxyphenylglycolaldehyde <-> 2 H+ + NADPH + 3-methoxy-4-hydroxymandelate | mitochondrion | 1.2.1.5 | Aldh2 or LOC100757371 or Aldh1b1 or LOC100755596 or Aldh1a3 | -
r0774: Uroporphyrinogen decarboxylase (uroporphyrinogen I) | 4 H+ + uroporphyrinogen i(8-) -> 4 co2 + coproporphyrinogen i | extracellular space | - | Urod | -
r0775: Formamidopyrimidine nucleoside triphosphate 7,8-8,9-dihydrolase | h2o + formamidopyrimidine nucleoside triphosphate <-> 5 H+ + formate + 2,5-diaminopyrimidine nucleoside triphosphate | cytosol | 3.5.4.16 | Gch1 | -
r0779: 3-Hydroxy-2-Methylpropanoyl Coenzyme A Hydrolase | h2o + 3-hydroxyisobutyryl coenzyme a -> CoA + H+ + 3-hydroxy-2-methylpropanoate | mitochondrion | - | Hibch | -
r1446: Acyl-CoA Oxidase | ubiquinone-10 + butanoyl-coa -> ubiquinol-10 + crotonoyl-coa | mitochondrion | - | Acox3 or Acox1 | -
RE0383C: RE0383 | NADP+ + l-gulonate <-> H+ + NADPH + d-glucuronate | cytosol | - | Akr1a1 or Akr1b1 | -
RE0702C: RE0702 | H+ + hydrogen peroxide + thiocyanate <-> h2o + hypothiocyanite | cytosol | - | Lpo | -
RE2154C: RE2154 | H+ + NADH + 5alpha-pregnane-3,20-dione <-> NAD+ + allopregnanolone | cytosol | 1.1 | - | -
RE2155C: RE2155 | H+ + NADH + o2 + allopregnanolone -> h2o + NAD+ + 21-hydroxyallopregnanolone | cytosol | - | - | -
RE2513C: RE2513 | H+ + hydrogen peroxide + chloride <-> h2o + hypochlorous acid | cytosol | 1.11.2.2 | Tpo or Prdx6 | -
RE2541L: RE2541 | h2o + gama-cehc-glucuronide <-> H+ + d-glucuronate + gama-carboxyethyl-hydroxychroman | lysosome | - | Gusb | -
RE3381L: RE3381 | h2o + alpha-cehc-glucuronide <-> H+ + d-glucuronate + alpha-Cehc | lysosome | - | Gusb | -
TRDR2: NAD(P)H quinone dehydrogenase 1 | H+ + NADPH + ubiquinone-10 -> NADP+ + ubiquinol-10 | cytosol | - | Txnrd1 or Nqo1 | -
TRDR3: NAD(P)H quinone dehydrogenase 2 | H+ + NADH + ubiquinone-10 -> NAD+ + ubiquinol-10 | cytosol | - | Txnrd1 or Nqo1 | -
r0451: 2-Oxoadipate:lipoamde 2-oxidoreductase(decarboxylating and acceptor-succinylating) | H+ + lipoamide c8h15nos2 + 2 oxoadipate c6h6o5 -> co2 + s-glutaryldihydrolipoamide | mitochondrion | 1.2.4.2 | Ogdh or Ogdhl or Dhtkd1 | -
r0557: Glutaryl-CoA:dihydrolipoamide S-succinyltransferase Lysine degradation EC:2.3.1.61 | CoA + s-glutaryldihydrolipoamide -> dihydrolipoamide c8h17nos2 + glutaryl coenzyme a | mitochondrion | 2.3.1.61 | Dlst | -
r0642: (S)-Methylmalonate semialdehyde:NAD+ oxidoreductase | h2o + NAD+ + 2-methyl-3-oxopropanoate <-> 2 H+ + NADH + methylmalonate | cytosol | 1.2.1.3 | LOC100757658 or Aldh2 or Aldh1b1 or Aldh9a1 or Aldh7a1 | -
r0644: (S)-Methylmalonate semialdehyde:oxygen oxidoreductase | h2o + o2 + 2-methyl-3-oxopropanoate -> H+ + hydrogen peroxide + methylmalonate | cytosol | 1.2.3.1 | LOC100765484 or LOC113830655 | -
r0795: Spontaneous reaction | h2o + hydroxidodioxidosulfidosulfate(1-) -> 2 H+ + sulfate + hydrosulfide | cytosol | - | - | -
HMR_9516: [Pyruvate Dehydrogenase (Lipoamide)]-Phosphate Phosphohydrolase | h2o + [pyruvate dehydrogenase (acetyl-transferring)] phosphate -> phosphate + [pyruvate dehydrogenase (acetyl-transferring)] | cytosol | - | Pdp1 or Pdp2 | -
HMR_9517: ATP:[Pyruvate Dehydrogenase (Lipoamide)] Phosphotransferase | atp c10h12n5o13p3 + [pyruvate dehydrogenase (acetyl-transferring)] -> H+ + adp c10h12n5o10p2 + [pyruvate dehydrogenase (acetyl-transferring)] phosphate | cytosol | - | Pdk4 or Pdk2 or Pdk3 or Pdk1 | -
HMR_9577: Non-Specific Serine/Threonine Protein Kinase | atp c10h12n5o13p3 + protein -> adp c10h12n5o10p2 + phosphoprotein | cytosol | - | Camkk1 or Prkar2b or Map3k14 or Map3k9 or Cdkl3 or Mark4 or Cdkl5 or Camk1g or Dyrk4 or Map4k3 or Clk1 or Prkch or Vrk2 or Map2k3 or Dapk2 or Trio or Mapk9 or Eif2ak2 or Cdk14 or Camk2b or Riok2 or Cdk17 or Wnk1 or Hipk2 or Pkn2 or Map2k4 or Slk or Prkcq or Cdk13 or LOC100756860 or Rock1 or Mast4 or Mapk6 or Tesk2 or Csnk2a2 or Map4k4 or LOC100773612 or Myo3b or Prkaca or Rps6ka6 or Speg or Mark2 or Stk10 or Map3k13 or Nuak1 or Mark3 or Map2k7 or Pak3 or Araf or Mok or Stk17b or Ulk2 or Map3k4 or Mast2 or Eif2ak1 or Nlk or Aurka or Mapkapk5 or Irak3 or Map3k20 or Trpm7 or Map3k1 or LOC100757928 or Srpk1 or Cdc7 or Mast3 or Mknk2 or Mapk1 or Cdkl1 or Vrk1 or Rps6ka5 or Sgk2 or Stk4 or Csnk2a1 or Pak5 or Riok3 or Pim2 or Cdk16 or Stk24 or Mapk3 or Sgk3 or Ripk2 or Ikbkb or Stk3 or Map4k1 or Dmpk or Vrk3 or Aurkc or Dyrk1b or Akt2 or Prkd2 or Mast1 or Cdk6 or Prkag2 or Limk1 or Tgfbr1 or Tesk1 or Mapk8 or Bmpr1a or Map3k8 or Prkar1a or LOC100771767 or LOC100754361 or Hipk3 or Camkk2 or Mak or Mapk14 or Stk38 or Cilk1 or Prpf4b or Ttk or Cert1 or Clk4 or Csnk1a1 or Prkar2a or Mapkapk3 or Acvr2b or Nek4 or Acvr1 or Stk16 or Pask or Stk25 or Prkd3 or Aak1 or Mark1 or Akt3 or Cdk18 or Nek2 or Rps6ka1 or Stk11 or Sgk1 or Trpm6 or Nek6 or Nek9 or Mastl or Acvr2a or Cit or Pkn1 or Cdk2 or Acvr1c or Riok1 or Gtf2f1 or Stk35 or Wnk4 or Prkcg or Map2k2 or Dyrk2 or Pkmyt1 or Eif2ak4 or Ripk3 or Prkcsh or Stk33 or Pak4 or Map3k10 or Pnck or Lats1 or Prkab2 or Raf1 or Prkaa1 or Cdk8 or Dstyk or Dclk1 or Csnk1g2 or Cdk7 or Irak2 or Camk1 or Rock2 or Ern2 or Stk26 or Taok3 or Srpk2 or Map3k7 or Amhr2 or Acvr1b or Nek3 or Rps6kc1 or Cdk9 or Prpf4 or Ripk1 or Nek1 or Map2k5 or LOC100758984 or Cdk15 or LOC100774629 or Cdkl2 or Acvrl1 or Map3k12 or Tssk4 or Pdpk1 or Mink1 or Csnk1d or Mapk4 or Hunk or Akt1 or Plk4 or Map3k6 or Prkacb or Ikbke or Dyrk3 or Map3k21 or Cdc42bpa or Plk2 or Mylk4 or Tlk2 or Cask or Taf1 or Camk2g or Pak1 or LOC100754226 or Chek1 or Taok2 or Lats2 or Csnk1g3 or Nek7 or Uhmk1 or Camk4 or Stk32b or Prkca or Lrrk1 or Tnik or Cdk19 or Cdk20 or Mapk13 or LOC100754771 or Smg1 or Dyrk1a or Braf or Pink1 or Pskh1 or LOC100757073 or LOC100757365 or Pkn3 or Taok1 or Sik3 or Nek8 or Rps6ka4 or Prkaa2 or Tssk3 or Mapkapk2 or Hipk1 or Stk36 or Tgfbr2 or Nuak2 or Prkci or Snrk or Prkcd or Cdk5 or Fastk or Wnk2 or Melk or Stk32c or Ilk or Wee1 or Mapk7 or Prkcb or Plk1 or Cdk12 or Dapk3 or Ulk4 or Map4k2 or Pbk or Mlkl or Stk32a or Bub1 or Map3k2 or Sik2 or Cdk1 or Dclk2 or Prkce or Cdc42bpg or Eif2ak3 or Mos or Map3k11 or Plk3 or Brsk2 or Atr or Rps6kb2 or Clk2 or Ulk1 or Rps6ka3 or Ern1 or Gak or Aurkb or Clk3 or Pak2 or Map3k15 or Mapk15 or Aatk or Limk2 or Camk1d or Ripk4 or LOC100770091 or Chek2 or Prkx or Irak1 or Prkd1 or Srpk3 or Cdk10 or Mapk11 or Bcr or Mapk12 or Prkar1b or Sbk1 or Stk31 or Pik3r4 or Wnk3 or Dapk1 or Nek5 or Map3k5 or Irak4 or Pim3 or Tlk1 or Stk39 or Cdc42bpb or Map3k3 or Bmpr2 or Stk19 or Csnk2b or Cdkl4 or Tssk2 or Stk38l or Tssk1b or Chuk or LOC100766643 or Wee2 or LOC100773089 or Cdk3 | -
HMR_9578: Phosphoprotein Phosphohydrolase | h2o + phosphoprotein -> phosphate + protein | cytosol | - | LOC100761879 or Phlpp2 or Ctdp1 or Ppp2r3a or Ppp2r2c or LOC100760949 or Dusp12 or Phlpp1 or Ssh1 or Ppef1 or Ppm1f or Cdkn3 or Ppm1a or Ppp2cb or Ppp3cb or Ptpmt1 or Dusp16 or Epm2a or Dusp22 or Ppm1g or Ppp6c or Ppp1r3c or Dusp1 or Dusp4 or Ppp3cc or Rpap2 or Styxl1 or Dusp9 or Ppp1r1b or Ilkap or Dusp26 or Ppp1r1a or Ppp2r1b or Ppm1b or Dusp5 or LOC100752571 or Dusp6 or Ssh2 or Dusp10 or Dusp11 or Ctdsp1 or Ctdspl or Dusp15 or Ppp4c or Ppp1r3a or Ppp2r2b or Dusp2 or Dusp23 or Dusp14 or Dusp19 or Ppm1k or Dusp7 or Ppm1m or Ublcp1 or Dusp18 or Ppm1d or Ppp1ca or Ssh3 or Ppm1e or Ctdsp2 or Ppp1r2 or Dusp8 or Dusp28 or Dusp29 or LOC100755361 or Styxl2 or Ppp1cb or Ppp3r1 or Ppp2r2a or Pgam5 | -
r0023: NADH:Ferricytochrome-B5 Oxidoreductase | NADH + 2 ferricytochrome b5 -> H+ + NAD+ + 2 ferrocytochrome b5 | cytosol | - | LOC100773531 or LOC100752211 or LOC100765093 | -
r0511: Steroyl Coenzyme A, Hydrogen-Donor:Oxygen Oxidoreductase Polyunsaturated Fatty Acid Biosynthesis | 2 H+ + o2 + stearoyl-coa (n-c18:0coa) + 2 ferrocytochrome b5 -> 2 h2o + octadecenoyl-coa (n-c18:1coa) + 2 ferricytochrome b5 | cytosol | - | LOC100750890 or Scd5 | -
r0068: Acetyl adenylate:CoA ligase (AMP-forming) Pyruvate metabolism EC:6.2.1.1 | CoA + acetyl adenylate -> amp c10h12n5o7p + H+ + acetyl-coa | cytosol | 6.2.1.1 | Acss2 or Acss1 | -
SIAOACET: sialate O-acetyltransferase | H+ + acetyl-coa + n-acetylneuraminate -> CoA + n-acetyl-7-o-acetylneuraminate | cytosol | - | Casd1 | -
SIAACTE: N-Acyl-O-Acetylneuraminate O-Acetylesterase | h2o + n-acetyl-7-o-acetylneuraminate -> 2 H+ + acetate + n-acetylneuraminate | cytosol | - | Siae | -
r0097: Acetate:CoA ligase (AMP-forming) Pyruvate metabolism EC:6.2.1.1 | atp c10h12n5o13p3 + H+ + acetate -> diphosphate + acetyl adenylate | cytosol | 6.2.1.1 | Acss2 or Acss1 | -
r1164: EC:2.3.1.26 | chsterol c + palmitoyl-coa (n-c16:0coa) -> CoA + cholesterol-ester-palm | endoplasmic reticulum | - | Soat1 or Soat2 | -
r1172: EC:3.1.1.13 | h2o + cholesterol-ester-palm -> H+ + chsterol c + hexadecanoate (n-c16:0) | endoplasmic reticulum | - | Lipa or Cel | -
r1165: EC:2.3.1.26 | chsterol c + trans-hexadec-2-enoyl-coa -> CoA + cholesterol-ester-palmn | endoplasmic reticulum | - | Soat1 or Soat2 | -
r1174: EC:3.1.1.13 | h2o + cholesterol-ester-palmn -> H+ + chsterol c + hexadecenoate (n-c16:1) | endoplasmic reticulum | - | Lipa or Cel or Soat1 or Soat2 | -
r1166: Sterol O-Acyltransferase | chsterol c + stearoyl-coa (n-c18:0coa) -> CoA + cholest-5-en-3beta-yl octadecanoate | endoplasmic reticulum | - | Soat1 or Soat2 | -
r1175: Sterol Esterase | h2o + cholest-5-en-3beta-yl octadecanoate -> H+ + chsterol c + octadecanoate (n-c18:0) | endoplasmic reticulum | - | Lipa or Cel | -
r1167: EC:2.3.1.26 | chsterol c + octadecenoyl-coa (n-c18:1coa) -> CoA + cholesterol-ester-ol | endoplasmic reticulum | - | Soat1 or Soat2 | -
r1177: EC:3.1.1.13 | h2o + cholesterol-ester-ol -> H+ + chsterol c + octadecenoate (n-c18:1) | endoplasmic reticulum | - | Soat1 or Soat2 or Lipa or Cel | -
r1168: EC:2.3.1.26 | chsterol c + linoleic coenzyme a -> CoA + Cholesteryl linoleate | endoplasmic reticulum | - | Soat1 or Soat2 | -
r1179: EC:3.1.1.13 | h2o + Cholesteryl linoleate -> H+ + chsterol c + Linoleic Acid | endoplasmic reticulum | - | Soat1 or Soat2 or Lipa or Cel | -
r1169: EC:2.3.1.26 | chsterol c + gamma-linolenoyl-coa -> CoA + cholesterol-ester-ala | endoplasmic reticulum | - | Soat1 or Soat2 | -
r1181: EC:3.1.1.13 | h2o + cholesterol-ester-ala -> H+ + chsterol c + alpha-linolenic acid, c18:3, n-3 | endoplasmic reticulum | - | Soat1 or Soat2 or Lipa or Cel | -
r1170: EC:2.3.1.26 | chsterol c + gamma-linolenoyl-coa -> CoA + cholesterol-ester-gla | endoplasmic reticulum | - | Soat1 or Soat2 | -
r1182: EC:3.1.1.13 | h2o + cholesterol-ester-gla -> H+ + chsterol c + gamma-linolenic acid | endoplasmic reticulum | - | Soat1 or Soat2 or Lipa or Cel | -
r1171: EC:2.3.1.26 | chsterol c + c20:4-coa -> CoA + cholesteryl arachidonate, cholesterol-ester (20:4, delta 5,8,11,14) | endoplasmic reticulum | - | Soat1 or Soat2 | -
r1183: EC:3.1.1.13 | h2o + cholesteryl arachidonate, cholesterol-ester (20:4, delta 5,8,11,14) -> H+ + chsterol c + arachidonic acid | endoplasmic reticulum | - | Soat1 or Soat2 or Lipa or Cel | -
SOAT3: EC:2.3.1.26 | chsterol c + 9-octadecenoyl-coa; cis-9-octadecenoyl-coa -> CoA + cholesterol-ester-ol | endoplasmic reticulum | - | Soat1 or Soat2 | -
r1431: 2-Deoxyuridine 5-Diphosphate:Oxidized-Thioredoxin 2-Oxidoreductase | h2o + dadp c10h12n5o9p2 + oxidized thioredoxin -> adp c10h12n5o10p2 + reduced thioredoxin | mitochondrion | - | Rrm2b and Rrm1 and Rrm2 | -
r1433: NADPH:Oxidized-Thioredoxin Oxidoreductase | NADP+ + reduced thioredoxin -> H+ + NADPH + oxidized thioredoxin | mitochondrion | - | Txnrd2 or Txnrd1 | -